One subsystem of Path2Models BMID000000140881, a genome-scale metabolic model of Ilyobacter polytropus (strain DSM 2926 / CuHBu1): 5 reactions and 8 genes.
The model assigns no subsystems; reactions are grouped by the KEGG pathway of their KEGG reaction, so a group may be only a fragment of its pathway. Arrows are two-way because the pipeline did not curate directions.

1. reduced ferredoxin:acetylene oxidoreductase (ATP-hydrolysing), EC 1.18.6.1
   2 H(+) + reduced ferredoxin + H2O + ATP + acetylene <=> oxidized ferredoxin + ADP + phosphate + ethene  (intracellular)
   Genes: Ilyop_1406 or Ilyop_1407 or Ilyop_1410

2. R05351, EC 1.1.1.-
   H(+) + NADH(2-) + acetyl-CoA(4-) <=> CoA + oxirane + NAD(+)  (intracellular)
   Genes: Ilyop_0969

3. trans-3-Chloro-2-propene-1-ol:NAD+ oxidoreductase, EC 1.1.1.1
   H(+) + NADH(2-) + trans-3-Chloroallyl aldehyde <=> 3-chloroprop-2-en-1-ol + NAD(+)  (intracellular)
   Genes: Ilyop_0504 or Ilyop_1230

4. cis-3-chloro-2-propene-1-ol:NAD+ oxidoreductase, EC 1.1.1.1
   H(+) + NADH(2-) + cis-3-Chloroallyl aldehyde <=> cis-3-chloroprop-2-en-1-ol + NAD(+)  (intracellular)
   Genes: Ilyop_0504 or Ilyop_1230

5. Chloroacetic acid halidohydrolase, EC 3.8.1.10, 3.8.1.2, 3.8.1.3, 3.8.1.9
   H(+) + glycolate + Cl(-) <=> chloroacetate + H2O  (intracellular)
   Genes: Ilyop_2468 or MetaCyc_GJ9I_2557_MONOMER

Subsystem: Chloroalkane and chloroalkene degradation